# Riboflavin metabolism - Mycobacterium tuberculosis CAS/NITR204
KEGG pathway mtuc00740
Organism: Mycobacterium tuberculosis CAS/NITR204 (Prokaryotes > Bacteria > Actinomycetota > Mycobacterium)
Derived from the reference map by orthology, which does not show that the pathway is active here.
Class: Metabolism > Metabolism of cofactors and vitamins

Reactions
* 5-Amino-6-(1-D-ribitylamino)uracil + L-3,4-Dihydroxybutan-2-one 4-phosphate => 6,7-Dimethyl-8-(D-ribityl)lumazine. 5-Amino-6-(1-D-ribitylamino)uracil + L-3,4-Dihydroxybutan-2-one 4-phosphate <=> 6,7-Dimethyl-8-(D-ribityl)lumazine + 2 H2O + Orthophosphate (R04457, EC 2.5.1.78). Catalysed by 6,7-dimethyl-8-ribityllumazine synthase: ribH (J113_09885).
* 6,7-Dimethyl-8-(D-ribityl)lumazine => Riboflavin. 2 6,7-Dimethyl-8-(D-ribityl)lumazine <=> Riboflavin + 5-Amino-6-(1-D-ribitylamino)uracil (R00066, EC 2.5.1.9). Catalysed by riboflavin synthase: J113_09850.
* Reduced FMN => Dimethylbenzimidazole. Reduced FMN + Oxygen <=> Dimethylbenzimidazole + D-Erythrose 4-phosphate + H2O (R09083, EC 1.13.11.79). Catalysed by 5,6-dimethylbenzimidazole synthase: J113_02240.
